Amino sugar and nucleotide sugar metabolism in Paludibacter propionicigenes (strain DSM 17365 / JCM 13257 / WB4)
Subsystem of Path2Models BMID000000140296, a genome-scale metabolic model of Paludibacter propionicigenes (strain DSM 17365 / JCM 13257 / WB4). It holds 35 reactions and 53 genes.
The model assigns no subsystems; reactions are grouped by the KEGG pathway of their KEGG reaction, so a group may be only a fragment of its pathway. Arrows are two-way because the pipeline did not curate directions.

- H(+) + GDP-4-dehydro-6-deoxy-alpha-D-mannose(2-) + NADPH <=> GDP-beta-L-fucose(2-) + NADP(+) in the intracellular. GDP-L-fucose:NADP+ 4-oxidoreductase (3,5-epimerizing) (EC 1.1.1.271), encoded by Palpr_0248 or MetaCyc_GHIQ_258_MONOMER.
- H(+) + UDP-N-acetyl-3-O-(1-carboxylatovinyl)-alpha-D-glucosamine + NADPH <=> NADP(+) + UDP-N-acetyl-alpha-D-muramate in the intracellular. UDP-N-acetylmuramate:NADP+ oxidoreductase (EC 1.1.1.158), encoded by Palpr_0004 or MetaCyc_GHIQ_4_MONOMER.
- H(+) + CDP-4-dehydro-6-deoxy-D-glucose(2-) + NADPH <=> CDP-4-dehydro-3,6-dideoxy-D-glucose(2-) + H2O + NADP(+) in the intracellular. CDP-4-dehydro-3,6-dideoxy-D-glucose:NADP+ 3-oxydoreductase (EC 1.17.1.1), encoded by Palpr_0972.
- H(+) + NADH(2-) + CDP-4-dehydro-6-deoxy-D-glucose(2-) <=> CDP-4-dehydro-3,6-dideoxy-D-glucose(2-) + H2O + NAD(+) in the intracellular. CDP-4-dehydro-3,6-dideoxy-D-glucose:NAD+ 3-oxydoreductase (EC 1.17.1.1), encoded by Palpr_0972.
- H2O + UDP-D-glucose(2-) + 2 NAD(+) <=> 3 H(+) + 2 NADH(2-) + UDP-alpha-D-glucuronate(3-) in the intracellular. UDP-glucose:NAD+ 6-oxidoreductase (EC 1.1.1.22), encoded by Palpr_0247 or Palpr_0973 or MetaCyc_GHIQ_257_MONOMER or MetaCyc_GHIQ_996_MONOMER.
- H(+) + NADH(2-) + UDP-N-acetyl-3-O-(1-carboxylatovinyl)-alpha-D-glucosamine <=> UDP-N-acetyl-alpha-D-muramate + NAD(+) in the intracellular. UDP-N-acetylmuramate:NADP+ oxidoreductase (EC 1.1.1.158), encoded by Palpr_0004.
- H2O + 2 NAD(+) + UDP-N-acetyl-alpha-D-galactosamine <=> 2 H(+) + H(+) + 2 NADH(2-) + UDP-N-2-acetamido-2-deoxy-alpha-D-glucuronate in the intracellular. R06894 (EC 1.1.1.-), encoded by Palpr_0979.
- H2O + GDP-4-dehydro-6-deoxy-alpha-D-mannose(2-) <=> GDP-alpha-D-mannose in the intracellular. GDP-mannose 4,6-hydro-lyase (GDP-4-dehydro-6-deoxy-D-mannose-forming) (EC 4.2.1.47), encoded by Palpr_0249 or MetaCyc_GHIQ_259_MONOMER.
- H(+) + GTP + alpha-D-mannose 1-phosphate(2-) <=> diphosphate(3-) + GDP-alpha-D-mannose in the intracellular. GTP:alpha-D-mannose-1-phosphate guanylyltransferase (EC 2.7.7.13), encoded by Palpr_1727 or MetaCyc_GHIQ_1771_MONOMER.
- H(+) + GDP-alpha-D-mannose + phosphate <=> H(+) + GDP(2-) + alpha-D-mannose 1-phosphate(2-) in the intracellular. GDP:D-mannose-1-phosphate guanylyltransferase (EC 2.7.7.22), encoded by Palpr_1727.
- alpha-D-mannose 1-phosphate(2-) <=> D-mannopyranose 6-phosphate(2-) in the intracellular. D-mannose 6-phosphate 1,6-phosphomutase (EC 5.4.2.8), encoded by Palpr_0162 or Palpr_0854 or MetaCyc_GHIQ_171_MONOMER.
- beta-D-fructofuranose 6-phosphate(2-) <=> D-mannopyranose 6-phosphate(2-) in the intracellular. D-mannose-6-phosphate aldose-ketose-isomerase (EC 5.3.1.8), encoded by Palpr_1078 or MetaCyc_GHIQ_1101_MONOMER.
- H(+) + diphosphate(3-) + CDP-D-glucose(2-) <=> H(+) + CTP(3-) + alpha-D-glucose 1-phosphate(2-) in the intracellular. CTP:alpha-D-glucose-1-phosphate cytidylyltransferase (EC 2.7.7.33), encoded by Palpr_0970 or MetaCyc_GHIQ_993_MONOMER.
- H(+) + diphosphate(3-) + UDP-D-glucose(2-) <=> H(+) + UTP (3-) + alpha-D-glucose 1-phosphate(2-) in the intracellular. UTP:alpha-D-glucose-1-phosphate uridylyltransferase (EC 2.7.7.9), encoded by MetaCyc_GHIQ_422_MONOMER.
- H(+) + ATP + alpha-D-glucose 1-phosphate(2-) <=> diphosphate(3-) + ADP-D-glucose in the intracellular. ATP:alpha-D-glucose-1-phosphate adenylyltransferase (EC 2.7.7.27), no gene assigned.
- alpha-D-galactose 1-phosphate(2-) + UDP-D-glucose(2-) <=> alpha-D-glucose 1-phosphate(2-) + UDP-alpha-D-galactose in the intracellular. UDP-glucose:alpha-D-galactose-1-phosphate uridylyltransferase (EC 2.7.7.12), no gene assigned.
- alpha-D-glucose 6-phosphate(2-) <=> alpha-D-glucose 1-phosphate(2-) in the intracellular. alpha-D-Glucose 1-phosphate 1,6-phosphomutase (EC 5.4.2.10, 5.4.2.2, 5.4.2.5, 5.4.2.6, 5.4.2.8), encoded by MetaCyc_GHIQ_171_MONOMER or MetaCyc_GHIQ_874_MONOMER.
- UDP-D-glucose(2-) <=> UDP-alpha-D-galactose in the intracellular. UDP-glucose 4-epimerase (EC 5.1.3.2), encoded by Palpr_1079 or MetaCyc_GHIQ_982_MONOMER or MetaCyc_GHIQ_1102_MONOMER.
- H(+) + alpha-D-galactose 1-phosphate(2-) + ADP <=> ATP + D-galactopyranose in the intracellular. ATP:D-galactose 1-phosphotransferase (EC 2.7.1.6), encoded by Palpr_2139.
- H2O + UDP-N-acetyl-alpha-D-glucosamine(2-) <=> H(+) + UDP + N-acetyl-alpha-D-mannosamine in the intracellular. UDP-N-acetyl-D-glucosamine 2-epimerase (EC 3.2.1.-, 3.2.1.183, 5.1.3.14), encoded by Palpr_0957 or Palpr_1122.
- UDP-N-acetyl-alpha-D-glucosamine(2-) <=> UDP-N-acetyl-alpha-D-mannosamine in the intracellular. UDP-N-acetyl-D-glucosamine 2-epimerase (EC 5.1.3.14), encoded by Palpr_0957 or Palpr_1122 or MetaCyc_GHIQ_980_MONOMER or MetaCyc_GHIQ_1146_MONOMER or MetaCyc_GHIQ_1355_MONOMER.
- UDP-N-acetyl-alpha-D-glucosamine(2-) + phosphoenolpyruvate <=> UDP-N-acetyl-3-O-(1-carboxylatovinyl)-alpha-D-glucosamine + phosphate in the intracellular. Phosphoenolpyruvate:UDP-N-acetyl-D-glucosamine 1-carboxyvinyl-transferase (EC 2.5.1.7), encoded by Palpr_0924 or MetaCyc_GHIQ_944_MONOMER.
- (R)-lactate + N-acetyl-D-glucosamine 6-phosphate <=> N-acetyl-beta-muramate 6-phosphate + H2O in the intracellular. N-acetylmuramate 6-phosphate hydro-lyase (N-acetyl-D-glucosamine 6-phosphate forming) (EC 4.2.1.126), encoded by Palpr_2710.
- CDP-3,6-dideoxy-D-mannose(2-) <=> CDP-3,6-dideoxy-D-glucose(2-) in the intracellular. CDP-3,6-dideoxy-D-glucose 2-epimerase (EC 5.1.3.10), encoded by Palpr_0967.
- N,N'-diacetylchitobiose + H2O <=> 2 N-acetyl-D-glucosamine in the intracellular. chitobiose N-acetylglucosaminohydrolase (EC 3.2.1.52), encoded by Palpr_1197 or MetaCyc_GHIQ_1226_MONOMER.
- CDP-4-dehydro-6-deoxy-D-glucose(2-) + H2O <=> CDP-D-glucose(2-) in the intracellular. CDPglucose 4,6-hydro-lyase (EC 4.2.1.45), encoded by Palpr_0969 or MetaCyc_GHIQ_992_MONOMER.
- UDP-2,3-diacetamido-2,3-dideoxy-alpha-D-glucuronate <=> UDP-2,3-diacetamido-2,3-dideoxy-alpha-D-mannuronate in the intracellular. 2,3-diacetamido-2,3-dideoxy-alpha-D-glucuronate 2-epimerase (EC 5.1.3.23), encoded by Palpr_1323.
- beta-D-fructofuranose 6-phosphate(2-) <=> alpha-D-glucose 6-phosphate(2-) in the intracellular. alpha-D-Glucose 6-phosphate ketol-isomerase (EC 5.3.1.9), encoded by Palpr_3045 or MetaCyc_GHIQ_3110_MONOMER.
- H(+) + alpha-D-glucose 6-phosphate(2-) + ADP <=> ATP + alpha-D-glucose in the intracellular. ATP:alpha-D-glucose 6-phosphotransferase (EC 2.7.1.1, 2.7.1.2), encoded by Palpr_0175.
- an oligophosphate + alpha-D-glucose <=> an oligophosphate + alpha-D-glucose 6-phosphate(2-) in the intracellular. Polyphosphate:D-glucose 6-phosphotransferase (EC 2.7.1.63), encoded by Palpr_0175.
- H(+) + ADP + beta-D-fructofuranose 6-phosphate(2-) <=> beta-D-fructofuranose + ATP in the intracellular. ATP:D-fructose 6-phosphotransferase (EC 2.7.1.1, 2.7.1.4), encoded by Palpr_0107.
- L-glutamine zwitterion + beta-D-fructofuranose 6-phosphate(2-) <=> 2-ammonio-2-deoxy-D-glucopyranose 6-phosphate(1-) + L-glutamate in the intracellular. L-glutamine:D-fructose-6-phosphate isomerase (deaminating) (EC 2.6.1.16), encoded by Palpr_0800 or Palpr_1713 or Palpr_2723 or MetaCyc_GHIQ_818_MONOMER.
- H2O + 2-ammonio-2-deoxy-D-glucopyranose 6-phosphate(1-) <=> NH4(+) + beta-D-fructofuranose 6-phosphate(2-) in the intracellular. D-glucosamine-6-phosphate aminohydrolase (ketol isomerizing) (EC 3.5.99.6), encoded by Palpr_2723 or Palpr_1713 or Palpr_0800.
- H2O + 1,4-beta-D-Xylan <=> D-xylose + 1,4-beta-D-Xylan in the intracellular. D-xylose xylohydrolase (EC 3.2.1.37), encoded by Palpr_1658 or Palpr_2118.
- H2O + Arabinan <=> L-arabinopyranose + Arabinan in the intracellular. alpha-L-arabinan arabinofuranohydrolase (EC 3.2.1.55), encoded by Palpr_0584 or Palpr_1658 or Palpr_2780.

Genes: Palpr_3045, MetaCyc_GHIQ_3110_MONOMER, Palpr_0175, Palpr_0247, Palpr_0973, MetaCyc_GHIQ_257_MONOMER, MetaCyc_GHIQ_996_MONOMER, Palpr_0107, Palpr_1078, MetaCyc_GHIQ_1101_MONOMER, Palpr_0162, Palpr_0854, MetaCyc_GHIQ_171_MONOMER, Palpr_0248, MetaCyc_GHIQ_258_MONOMER, Palpr_0249, MetaCyc_GHIQ_259_MONOMER, Palpr_1727, MetaCyc_GHIQ_1771_MONOMER, Palpr_1079, MetaCyc_GHIQ_982_MONOMER, MetaCyc_GHIQ_1102_MONOMER, Palpr_2139, Palpr_0800, Palpr_1713, Palpr_2723, MetaCyc_GHIQ_818_MONOMER, Palpr_1658, Palpr_2118, Palpr_0970, MetaCyc_GHIQ_993_MONOMER, Palpr_0957, Palpr_1122, MetaCyc_GHIQ_980_MONOMER, MetaCyc_GHIQ_1146_MONOMER, MetaCyc_GHIQ_1355_MONOMER, Palpr_0924, MetaCyc_GHIQ_944_MONOMER, Palpr_0004, MetaCyc_GHIQ_4_MONOMER, Palpr_2710, Palpr_0967, Palpr_1197, MetaCyc_GHIQ_1226_MONOMER, Palpr_0969, MetaCyc_GHIQ_992_MONOMER, Palpr_0979, Palpr_0584, Palpr_2780, Palpr_0972, Palpr_1323, MetaCyc_GHIQ_422_MONOMER, MetaCyc_GHIQ_874_MONOMER